De Novo Triacylglycerol Biosynthesis TG(14:1(9Z)/22:0/22:5(7Z,10Z,13Z,16Z,19Z)) (SMP0064704, PW065714)

Organism: Mus musculus
Category: Metabolic

Summary
A triglyceride (TG, triacylglycerol, TAG, or triacylglyceride) is an ester derived from glycerol and three fatty acids. Triglycerides are the main constituents of body fat in humans and other animals, as well as vegetable fat. They are also present in the blood to enable the bidirectional transference of adipose fat and blood glucose from the liver, and are a major component of human skin oils (Wikipedia). De novo biosynthesis of triglycerides is also known as the phosphatidic acid pathway, and it is mainly associated with the liver and adipose tissue. All membrane-localized enzymes are coloured dark green in the image. First, dihydroxyacetone phosphate (or glycerone phosphate) from glycolysis is used by the cytosolic enzyme glycerol-3-phosphate dehydrogenase [NAD(+)] to synthesize sn-glycerol 3-phosphate. Second, the mitochondrial outer membrane enzyme glycerol-3-phosphate acyltransferase esterifies an acyl-group to the sn-1 position of sn-glycerol 3-phosphate to form 1-acyl-sn-glycerol 3-phosphate (lysophosphatidic acid or LPA). The next three steps are localized to the endoplasmic reticulum membrane. The enzyme 1-acyl-sn-glycerol-3-phosphate acyltransferase converts LPA into phosphatidic acid (1,2-diacyl-sn-glycerol 3-phosphate) by esterifying an acyl-group to the sn-2 position of the glycerol backbone. Next, magnesium-dependent phosphatidate phosphatase catalyzes the conversion of phosphatidic acid into diacylglycerol. Last, the enzyme diacylglycerol O-acyltransferase synthesizes triacylglycerol from diacylglycerol and a fatty acyl-CoA.

Proteins
Diacylglycerol O-acyltransferase 1 (Dgat1, Q9Z2A7); Glycerol-3-phosphate acyltransferase 1, mitochondrial (Gpam, Q61586); Phosphatidate phosphatase LPIN1 (Lpin1, Q91ZP3); 1-acyl-sn-glycerol-3-phosphate acyltransferase beta (Agpat2, Q8K3K7); Glycerol-3-phosphate dehydrogenase [NAD(+)], cytoplasmic (Gpd1, P13707)

Metabolites
Clupanodonoyl-CoA; Coenzyme A; DG(14:1(9Z)/22:0/0:0); Dihydroxyacetone phosphate; Docosanoyl-CoA; Glycerol 3-phosphate; Hydrogen Ion; LPA(14:1(9Z)/0:0); Myristoleoyl-CoA; NAD; NADH; PA(14:1(9Z)/22:0); Phosphate; TG(14:1(9Z)/22:0/22:5(7Z,10Z,13Z,16Z,19Z)); Water

Reactions and transport
1. NADH + Dihydroxyacetone phosphate + Hydrogen Ion => NAD + Glycerol 3-phosphate; enzyme: Glycerol-3-phosphate dehydrogenase [NAD(+)], cytoplasmic (Gpd1)
2. Myristoleoyl-CoA + Glycerol 3-phosphate => Coenzyme A + LPA(14:1(9Z)/0:0); enzyme: Glycerol-3-phosphate acyltransferase 1, mitochondrial (Gpam)
3. Transport: LPA(14:1(9Z)/0:0) [Mitochondrial Outer Membrane] => LPA(14:1(9Z)/0:0) [Endoplasmic Reticulum Membrane]
4. Docosanoyl-CoA + LPA(14:1(9Z)/0:0) => Coenzyme A + PA(14:1(9Z)/22:0); enzyme: 1-acyl-sn-glycerol-3-phosphate acyltransferase beta (Agpat2)
5. Water + PA(14:1(9Z)/22:0) => Phosphate + DG(14:1(9Z)/22:0/0:0); enzyme: Phosphatidate phosphatase LPIN1 (Lpin1)
6. Clupanodonoyl-CoA + DG(14:1(9Z)/22:0/0:0) => Coenzyme A + TG(14:1(9Z)/22:0/22:5(7Z,10Z,13Z,16Z,19Z)); enzyme: Diacylglycerol O-acyltransferase 1 (Dgat1)

Linked pathways
Glycolysis via Dihydroxyacetone phosphate